Menaquinone and Phylloquinone Biosynthesis in an organism or community that the file does not name
Subsystem of TBepimetabat3207Balanced (celawson87/reverseEcology), a genome-scale metabolic model of an organism or community that the file does not name. It holds 4 reactions and 3 genes.

1. 2-succinyl-5-enolpyruvyl-6-hydroxy-3-cyclohexene-1-carboxylate, EC 2.2.1.9
   H+ + Isochorismate + 2-Oxoglutarate → CO2 + 2-Succinyl-5-enolpyruvyl-6-hydroxy-3-cyclohexene-1-carboxylate  (cytoplasm)
   Genes: kb|g.236056.CDS.504

2. O-Succinylbenzoate:CoA ligase (AMP-forming), EC 6.2.1.26
   ATP + CoA + H+ + Succinylbenzoate → PPi + AMP + Succinylbenzoyl-CoA  (cytoplasm)
   Genes: kb|g.236056.CDS.501

3. rxn05024, EC 4.1.3.36
   H+ + Succinylbenzoyl-CoA → H2O + 1,4-Dihydroxy-2-naphthoyl-CoA  (cytoplasm)
   Genes: kb|g.236056.CDS.502

4. O-Succinylbenzoyl-CoA 1,4-dihydroxy-2-naphthoate-lyase, EC 4.1.3.36
   Succinylbenzoyl-CoA → CoA + 1-4-Dihydroxy-2-naphthoate  (cytoplasm)
   Genes: kb|g.236056.CDS.502